# Protein export - Salmonella enterica subsp. enterica serovar 4,[5],12:i:- 08-1736
KEGG pathway seen03060
Organism: Salmonella enterica subsp. enterica serovar 4,[5],12:i:- 08-1736 (Prokaryotes > Bacteria > Enterobacteria > Salmonella)
Genes are placed on KEGG's reference pathway by orthology. The organism may not use every step.
Class: Genetic Information Processing > Folding, sorting and degradation

Genes:
- secY (SE451236_03805): preprotein translocase subunit SecY [K03076]
- secE (SE451236_00165): preprotein translocase subunit SecE [K03073]
- secG (SE451236_22560): preprotein translocase subunit SecG [K03075]
- secD (SE451236_08055): preprotein translocase subunit SecD [K03072]
- SE451236_08060: preprotein translocase subunit SecF [K03074]
- yajC (SE451236_08050): preprotein translocase subunit YajC [K03210]
- SE451236_01690: membrane protein insertase [K03217]
- secA (SE451236_06695): preprotein translocase subunit SecA [K03070; EC 7.4.2.8]
- SE451236_02415: preprotein translocase subunit SecB [K03071]
- SE451236_06690: SecA regulator SecM [K13301]
- SE451236_19850: signal recognition particle protein Srp54 [K03106; EC 3.6.5.4]
- SE451236_03060: cell division protein FtsY [K03110]
- tatA (SE451236_01030): preprotein translocase subunit TatA [K03116]
- SE451236_01025: translocase [K03117]
- SE451236_01020: twin-arginine protein translocation system subunit TatC [K03118]
- tatE (SE451236_09185): preprotein translocase subunit TatE [K03425]
- SE451236_19130: signal peptidase [K03100; EC 3.4.21.89]
- lspA (SE451236_06245): lipoprotein signal peptidase [K03101; EC 3.4.23.36]
